Membrane Lipid Metabolism in an organism or community that the file does not name
Subsystem of SRR9221937.asm1 (Gibbons-Lab/2021_microbiome_course_data), a genome-scale metabolic model of an organism or community that the file does not name. It holds 56 reactions and 20 genes.
The model file names no subsystems; reactions are grouped by the subsystem or pathway that their identifiers have in BiGG, VMH, KEGG or MetaCyc, so a group may be only a fragment of its pathway.

- FAD + Stearoyl-CoA (n-C18:0CoA) <=> FADH2 + Trans-Octadec-2-enoyl-CoA in the cytosol. Acyl-CoA dehydrogenase (octadecanoyl-CoA), encoded by k141_185_23 or k141_237_25.
- Octadecenoyl-CoA (n-C18:1CoA) <=> Trans-Octadec-2-enoyl-CoA in the cytosol. 3-cis-2-trans-enoyl-CoA isomerase (EC 5.3.3.8), encoded by k141_237_23 or k141_237_24.
- (S)-3-Hydroxyoctadecanoyl-CoA <=> H2O + Trans-Octadec-2-enoyl-CoA in the cytosol. 3-hydroxyacyl-CoA dehydratase (3-hydroxyoctadecanoyl-CoA) (EC 4.2.1.134, 4.2.1.17), encoded by k141_237_23 or k141_237_24.
- Tetradecenoyl-CoA (n-C14:1CoA) <=> Trans-Tetradec-2-enoyl-CoA in the cytosol. 3-cis-2-trans-enoyl-CoA isomerase (EC 5.3.3.8), encoded by k141_237_23 or k141_237_24.
- FAD + Tetradecanoyl-CoA (n-C14:0CoA) <=> FADH2 + Trans-Tetradec-2-enoyl-CoA in the cytosol. Acyl-CoA dehydrogenase (tetradecanoyl-CoA) (EC 1.3.3.6, 1.3.8.7, 1.3.8.8, 1.3.8.9, 1.3.99.-, 1.3.99.3), encoded by k141_185_23 or k141_237_25.
- (S)-3-Hydroxytetradecanoyl-CoA <=> H2O + Trans-Tetradec-2-enoyl-CoA in the cytosol. 3-hydroxyacyl-CoA dehydratase (3-hydroxytetradecanoyl-CoA) (EC 4.2.1.17, 4.2.1.74), encoded by k141_237_23 or k141_237_24.
- Hexadecenoyl-CoA (n-C16:1CoA) <=> Trans-Hexadec-2-enoyl-CoA in the cytosol. 3-cis-2-trans-enoyl-CoA isomerase (EC 5.3.3.8), encoded by k141_237_23 or k141_237_24.
- FAD + Palmitoyl-CoA (n-C16:0CoA) <=> FADH2 + Trans-Hexadec-2-enoyl-CoA in the cytosol. Acyl-CoA dehydrogenase (hexadecanoyl-CoA) (EC 1.3.3.6, 1.3.8.7, 1.3.8.8, 1.3.8.9, 1.3.99.-, 1.3.99.3), encoded by k141_185_23 or k141_237_25.
- (S)-3-Hydroxyhexadecanoyl-CoA <=> H2O + Trans-Hexadec-2-enoyl-CoA in the cytosol. 3-hydroxyacyl-CoA dehydratase (3-hydroxyhexadecanoyl-CoA) (EC 4.2.1.17, 4.2.1.74), encoded by k141_237_23 or k141_237_24.
- 3-Oxododecanoyl-CoA + CoA => Acetyl-CoA + Decanoyl-CoA (n-C10:0CoA) in the cytosol. 3-ketoacyl-CoA thiolase, encoded by k141_97_19 or k141_98_7.
- 2 Acetyl-CoA <=> Acetoacetyl-CoA + CoA in the cytosol. Acetyl-CoA C-acetyltransferase (EC 2.3.1.9), encoded by k141_167_17 or k141_30_15 or k141_97_19 or k141_98_7.
- Acetoacetyl-CoA + H+ + NADH <=> (S)-3-Hydroxybutanoyl-CoA + NAD+ in the cytosol. 3-hydroxyacyl-CoA dehydrogenase (acetoacetyl-CoA) (EC 1.1.1.35), encoded by k141_237_24 or k141_97_15.
- (S)-3-Hydroxybutanoyl-CoA <=> Crotonoyl-CoA + H2O in the cytosol. 3-hydroxyacyl-CoA dehydratase (3-hydroxybutanoyl-CoA) (EC 4.2.1.150, 4.2.1.17, 4.2.1.55), encoded by k141_237_23 or k141_237_24.
- Crotonoyl-CoA + FADH2 => Butanoyl-CoA + FAD in the cytosol. Acyl-CoA dehydrogenase (butanoyl-CoA), encoded by k141_237_25 or k141_237_26 or k141_237_27.
- Acetyl-CoA + Butanoyl-CoA <=> 3-Oxohexanoyl-CoA + CoA in the cytosol. Acetyl-CoA C-acyltransferase (butanoyl-CoA) (r) (EC 2.3.1.16, 2.3.1.9), encoded by k141_167_17 or k141_97_19 or k141_98_7.
- 3-Oxohexanoyl-CoA + CoA => Acetyl-CoA + Butanoyl-CoA in the cytosol. 3-ketoacyl-CoA thiolase, encoded by k141_97_19 or k141_98_7.
- Acetyl-CoA + Hexanoyl-CoA (n-C6:0CoA) <=> 3-Oxooctanoyl-CoA + CoA in the cytosol. Acetyl-CoA C-acyltransferase (hexanoyl-CoA) (r) (EC 2.3.1.9), encoded by k141_167_17 or k141_97_19 or k141_98_7.
- 3-Oxooctanoyl-CoA + CoA => Acetyl-CoA + Hexanoyl-CoA (n-C6:0CoA) in the cytosol. 3-ketoacyl-CoA thiolase, encoded by k141_97_19 or k141_98_7.
- Acetyl-CoA + Octanoyl-CoA (n-C8:0CoA) <=> 3-Oxodecanoyl-CoA + CoA in the cytosol. Acetyl-CoA C-acyltransferase (octanoyl-CoA) (r) (EC 2.3.1.16, 2.3.1.9), encoded by k141_167_17 or k141_97_19 or k141_98_7.
- 3-Oxodecanoyl-CoA + CoA => Acetyl-CoA + Octanoyl-CoA (n-C8:0CoA) in the cytosol. 3-ketoacyl-CoA thiolase, encoded by k141_97_19 or k141_98_7.
- Acetyl-CoA + Decanoyl-CoA (n-C10:0CoA) <=> 3-Oxododecanoyl-CoA + CoA in the cytosol. Acetyl-CoA C-acyltransferase (decanoyl-CoA) (r) (EC 2.3.1.9), encoded by k141_167_17 or k141_97_19 or k141_98_7.
- 3-Oxododecanoyl-CoA + H+ + NADH <=> (S)-3-Hydroxydodecanoyl-CoA + NAD+ in the cytosol. 3-hydroxyacyl-CoA dehydrogenase (3-oxododecanoyl-CoA) (EC 1.1.1.211, 1.1.1.35), encoded by k141_135_12 or k141_237_24.
- (S)-3-Hydroxydodecanoyl-CoA <=> Trans-Dodec-2-enoyl-CoA + H2O in the cytosol. 3-hydroxyacyl-CoA dehydratase (3-hydroxydodecanoyl-CoA) (EC 4.2.1.17, 4.2.1.74), encoded by k141_237_23 or k141_237_24.
- Dodecanoyl-CoA (n-C12:0CoA) + FAD <=> Trans-Dodec-2-enoyl-CoA + FADH2 in the cytosol. Acyl-CoA dehydrogenase (dodecanoyl-CoA) (EC 1.3.3.6, 1.3.8.7, 1.3.8.8, 1.3.99.-, 1.3.99.3), encoded by k141_185_23 or k141_237_25.
- (S)-3-Hydroxydodecanoyl-CoA + NAD+ => 3-Oxododecanoyl-CoA + H+ + NADH in the cytosol. 3-hydroxyacyl-CoA dehydrogenase (3-oxododecanoyl-CoA) (EC 1.1.1.211, 1.1.1.35), encoded by k141_237_24.
- Acetyl-CoA + Dodecanoyl-CoA (n-C12:0CoA) <=> 3-Oxotetradecanoyl-CoA + CoA in the cytosol. Acetyl-CoA C-acyltransferase (dodecanoyl-CoA) (r) (EC 2.3.1.16, 2.3.1.9), encoded by k141_167_17 or k141_97_19.
- 3-Oxotetradecanoyl-CoA + CoA => Acetyl-CoA + Dodecanoyl-CoA (n-C12:0CoA) in the cytosol. 3-ketoacyl-CoA thiolase, encoded by k141_97_19 or k141_98_7.
- Acetyl-CoA + Tetradecanoyl-CoA (n-C14:0CoA) <=> 3-Oxohexadecanoyl-CoA + CoA in the cytosol. Acetyl-CoA C-acyltransferase (tetradecanoyl-CoA) (r) (EC 2.3.1.155, 2.3.1.16, 2.3.1.9), encoded by k141_167_17 or k141_97_19 or k141_98_7.
- 3-Oxohexadecanoyl-CoA + CoA => Acetyl-CoA + Tetradecanoyl-CoA (n-C14:0CoA) in the cytosol. 3-ketoacyl-CoA thiolase, encoded by k141_97_19 or k141_98_7.
- 3-Oxooctadecanoyl-CoA + CoA <=> Acetyl-CoA + Palmitoyl-CoA (n-C16:0CoA) in the cytosol. Acetyl-CoA acyltransferase (hexadecanoyl-CoA), (r), encoded by k141_167_17 or k141_97_19 or k141_98_7.
- Acetyl-CoA + ATP + Bicarbonate => ADP + H+ + Malonyl CoA + Phosphate in the cytosol. Acetyl-CoA carboxylase (EC 6.4.1.2), encoded by k141_213_10 or k141_213_11 or k141_213_12 or k141_213_9 or k141_230_10 or (k141_213_10 and k141_213_11) or (k141_213_10 and k141_213_12) or (k141_213_10 and k141_213_9) or (k141_213_10 and k141_213_11 and k141_213_12 and k141_213_9) or (k141_213_10 and k141_213_11 and k141_213_12 and k141_213_9 and k141_25_11).
- Acyl carrier protein + Malonyl CoA <=> CoA + Malonyl-[acyl-carrier protein] in the cytosol. Malonyl-CoA-ACP transacylase (EC 2.3.1.-, 2.3.1.0, 2.3.1.39, 2.3.1.85, 2.3.1.86), encoded by k141_213_15 or k141_248_13 or (k141_213_15 and k141_248_13).
- Acetyl-CoA + Propanoyl-CoA <=> 3-Ocopentanoyl-CoA + CoA in the cytosol. Acetyl-CoA C-acyltransferase (3-oxovaleryl-CoA), encoded by k141_167_17 or k141_98_7.
- 3-Ocopentanoyl-CoA + H+ + NADH <=> 3-Hydroxypentoyl-CoA + NAD+ in the cytosol. 3-hydroxyacyl-CoA dehydrogenase (3-hydroxyacyl-CoA dehydrogenase (3-oxovaleryl-CoA)), encoded by k141_237_24.
- 3-Hydroxypentoyl-CoA <=> H2O + Pent-2-enoyl-CoA in the cytosol. 3-hydroxyacyl-CoA dehydratase (3-hydroxypentanoyl-CoA), encoded by k141_237_23 or k141_237_24.
- 3-Oxohexadecanoyl-CoA + H+ + NADH <=> (S)-3-Hydroxyhexadecanoyl-CoA + NAD+ in the cytosol. 3-hydroxyacyl-CoA dehydrogenase (3-oxohexadecanoyl-CoA) (EC 1.1.1.211, 1.1.1.35), encoded by k141_135_12 or k141_237_24.
- (S)-3-Hydroxyhexadecanoyl-CoA + NAD+ => 3-Oxohexadecanoyl-CoA + H+ + NADH in the cytosol. 3-hydroxyacyl-CoA dehydrogenase (3-oxohexadecanoyl-CoA) (EC 1.1.1.211, 1.1.1.35), encoded by k141_237_24.
- 3-Oxotetradecanoyl-CoA + H+ + NADH <=> (S)-3-Hydroxytetradecanoyl-CoA + NAD+ in the cytosol. 3-hydroxyacyl-CoA dehydrogenase (3-oxotetradecanoyl-CoA) (EC 1.1.1.211, 1.1.1.35), encoded by k141_135_12 or k141_237_24.
- (S)-3-Hydroxytetradecanoyl-CoA + NAD+ => 3-Oxotetradecanoyl-CoA + H+ + NADH in the cytosol. 3-hydroxyacyl-CoA dehydrogenase (3-oxotetradecanoyl-CoA) (EC 1.1.1.211, 1.1.1.35), encoded by k141_237_24.
- FAD + Octanoyl-CoA (n-C8:0CoA) <=> FADH2 + Trans-Oct-2-enoyl-CoA in the cytosol. Acyl-CoA dehydrogenase (octanoyl-CoA) (EC 1.3.3.6, 1.3.8.7, 1.3.8.8, 1.3.99.-, 1.3.99.3), encoded by k141_185_23 or k141_237_25.
- (S)-3-Hydroxyoctanoyl-CoA <=> H2O + Trans-Oct-2-enoyl-CoA in the cytosol. 3-hydroxyacyl-CoA dehydratase (3-hydroxyoctanoyl-CoA) (EC 4.2.1.17, 4.2.1.74), encoded by k141_237_23 or k141_237_24.
- 3-Oxodecanoyl-CoA + H+ + NADH <=> (S)-3-Hydroxydecanoyl-CoA + NAD+ in the cytosol. 3-hydroxyacyl-CoA dehydrogenase (3-oxodecanoyl-CoA) (EC 1.1.1.211, 1.1.1.35), encoded by k141_135_12 or k141_237_24.
- (S)-3-Hydroxydecanoyl-CoA <=> Trans-Dec-2-enoyl-CoA + H2O in the cytosol. 3-hydroxyacyl-CoA dehydratase (3-hydroxydecanoyl-CoA) (EC 4.2.1.17, 4.2.1.74), encoded by k141_237_23 or k141_237_24.
- Decanoyl-CoA (n-C10:0CoA) + FAD <=> Trans-Dec-2-enoyl-CoA + FADH2 in the cytosol. Acyl-CoA dehydrogenase (decanoyl-CoA) (EC 1.3.99.3), encoded by k141_185_23 or k141_237_25.
- (S)-3-Hydroxydecanoyl-CoA + NAD+ => 3-Oxodecanoyl-CoA + H+ + NADH in the cytosol. 3-hydroxyacyl-CoA dehydrogenase (3-oxodecanoyl-CoA) (EC 1.1.1.211, 1.1.1.35), encoded by k141_237_24.
- FAD + Hexanoyl-CoA (n-C6:0CoA) <=> FADH2 + Trans-Hex-2-enoyl-CoA in the cytosol. Acyl-CoA dehydrogenase (hexanoyl-CoA) (EC 1.3.99.3), encoded by k141_185_23 or k141_237_25.
- (S)-3-Hydroxyhexanoyl-CoA <=> H2O + Trans-Hex-2-enoyl-CoA in the cytosol. 3-hydroxyacyl-CoA dehydratase (3-hydroxyhexanoyl-CoA) (EC 4.2.1.17, 4.2.1.74), encoded by k141_237_23 or k141_237_24.
- 3-Oxooctanoyl-CoA + H+ + NADH <=> (S)-3-Hydroxyoctanoyl-CoA + NAD+ in the cytosol. 3-hydroxyacyl-CoA dehydrogenase (3-oxooctanoyl-CoA) (EC 1.1.1.211, 1.1.1.35), encoded by k141_135_12 or k141_237_24.
- (S)-3-Hydroxyoctanoyl-CoA + NAD+ => 3-Oxooctanoyl-CoA + H+ + NADH in the cytosol. 3-hydroxyacyl-CoA dehydrogenase (3-oxooctanoyl-CoA) (EC 1.1.1.211, 1.1.1.35), encoded by k141_237_24.
- Butanoyl-CoA + FAD => Crotonoyl-CoA + FADH2 in the cytosol. Acyl-CoA dehydrogenase (butanoyl-CoA) (EC 1.3.3.6, 1.3.8.1, 1.3.8.7, 1.3.99.-, 1.3.99.3), encoded by k141_185_23 or k141_237_25.
- 3-Oxohexanoyl-CoA + H+ + NADH <=> (S)-3-Hydroxyhexanoyl-CoA + NAD+ in the cytosol. 3-hydroxyacyl-CoA dehydrogenase (3-oxohexanoyl-CoA) (EC 1.1.1.211, 1.1.1.35), encoded by k141_135_12 or k141_237_24.
- (S)-3-Hydroxyhexanoyl-CoA + NAD+ => 3-Oxohexanoyl-CoA + H+ + NADH in the cytosol. 3-hydroxyacyl-CoA dehydrogenase (3-oxohexanoyl-CoA) (EC 1.1.1.211, 1.1.1.35), encoded by k141_237_24.
- (S)-3-Hydroxybutanoyl-CoA + NAD+ => Acetoacetyl-CoA + H+ + NADH in the cytosol. 3-hydroxyacyl-CoA dehydrogenase (acetoacetyl-CoA) (EC 1.1.1.35), encoded by k141_237_24.
- Acetoacetyl-CoA + CoA => 2 Acetyl-CoA in the cytosol. 3-ketoacyl-CoA thiolase (EC 2.3.1.9), encoded by k141_97_19 or k141_98_7.
- 3-Oxooctadecanoyl-CoA + H+ + NADH <=> (S)-3-Hydroxyoctadecanoyl-CoA + NAD+ in the cytosol. 3-hydroxyacyl-CoA dehydrogenase (3-oxooctadecanoyl-CoA), peroxisomal (EC 1.1.1.35), encoded by k141_237_24.
- (S)-3-Hydroxyoctadecanoyl-CoA + NAD+ => 3-Oxooctadecanoyl-CoA + H+ + NADH in the cytosol. 3-hydroxyacyl-CoA dehydrogenase (3-oxooctadecanoyl-CoA) (EC 1.1.1.35), encoded by k141_237_23 or k141_237_24.

Genes: k141_97_19, k141_98_7, k141_167_17, k141_30_15, k141_213_10, k141_213_11, k141_213_12, k141_213_9, k141_230_10, k141_25_11, k141_185_23, k141_237_25, k141_237_26, k141_237_27, k141_237_23, k141_237_24, k141_97_15, k141_135_12, k141_213_15, k141_248_13